Transport, extracellular in Prevotella copri DSM 18205
Subsystem of EMBL GEMs Prevotella copri DSM 18205, a genome-scale metabolic model of Prevotella copri DSM 18205. It holds 36 reactions and 16 genes.
The model file names no subsystems; reactions are grouped by the subsystem or pathway that their identifiers have in BiGG, VMH, KEGG or MetaCyc, so a group may be only a fragment of its pathway.

- Acetaldehyde [extracellular space] <=> Acetaldehyde [cytosol]. Acetaldehyde reversible transport, spontaneous (no gene).
- L-Alanine [extracellular space] + H+ [extracellular space] <=> L-Alanine [cytosol] + H+ [cytosol]. L alanine reversible transport via proton symport, encoded by LK433_RS12585.
- L-Alanine [extracellular space] + Sodium [extracellular space] => L-Alanine [cytosol] + Sodium [cytosol]. Alanine-Sodium symporter, encoded by LK433_RS12585.
- CO2 [extracellular space] <=> CO2 [cytosol]. CO2 transporter via diffusion, spontaneous (no gene).
- Deoxyadenosine [extracellular space] + H+ [extracellular space] => Deoxyadenosine [cytosol] + H+ [cytosol]. Deoxyadenosine transport in via proton symport, encoded by LK433_RS11540.
- Deoxycytidine [extracellular space] + H+ [extracellular space] => Deoxycytidine [cytosol] + H+ [cytosol]. Deoxycytidine transport in via proton symport, encoded by LK433_RS11540.
- Deoxyguanosine [extracellular space] + H+ [extracellular space] => Deoxyguanosine [cytosol] + H+ [cytosol]. Deoxyguanosine transport in via proton symport, encoded by LK433_RS11540.
- Deoxyinosine [extracellular space] + H+ [extracellular space] => Deoxyinosine [cytosol] + H+ [cytosol]. Deoxyinosine transport in via proton symport, encoded by LK433_RS11540.
- H+ [extracellular space] + D-Lactate [extracellular space] <=> H+ [cytosol] + D-Lactate [cytosol]. D lactate transport via proton symport, encoded by LK433_RS04430.
- Deoxyuridine [extracellular space] + H+ [extracellular space] => Deoxyuridine [cytosol] + H+ [cytosol]. Deoxyuridine transport in via proton symport, encoded by LK433_RS11540.
- Ethanolamine [extracellular space] <=> Ethanolamine [cytosol]. Ethanolamine transport via diffusion  extracellular, no gene assigned.
- L-Fucose [extracellular space] + H+ [extracellular space] <=> L-Fucose [cytosol] + H+ [cytosol]. L-fucose transport via proton symport, encoded by LK433_RS00345.
- D-Glucose [extracellular space] + H+ [extracellular space] => D-Glucose [cytosol] + H+ [cytosol]. D-glucose transport in via proton symport, encoded by LK433_RS00345.
- Glycolate [extracellular space] + H+ [extracellular space] <=> Glycolate [cytosol] + H+ [cytosol]. Glycolate transport via proton symport, reversible, no gene assigned.
- Glycine [extracellular space] + H+ [extracellular space] <=> Glycine [cytosol] + H+ [cytosol]. Glycine reversible transport via proton symport, encoded by LK433_RS12585.
- Guanosine [extracellular space] + H+ [extracellular space] => Guanosine [cytosol] + H+ [cytosol]. Guanosine transport in via proton symport, encoded by LK433_RS11540.
- H2O [extracellular space] <=> H2O [cytosol]. H2O transport via diffusion, spontaneous (no gene).
- Hydrogen sulfide [extracellular space] <=> Hydrogen sulfide [cytosol]. H2St, spontaneous (no gene).
- H+ [extracellular space] + Potassium [extracellular space] => H+ [cytosol] + Potassium [cytosol]. Potassium reversible transport  via proton symport, encoded by LK433_RS06440 or LK433_RS04450.
- H+ [extracellular space] + Lactose [extracellular space] <=> H+ [cytosol] + Lactose [cytosol]. Lactose transport via proton symport, no gene assigned.
- H+ [extracellular space] + Melibiose [extracellular space] => H+ [cytosol] + Melibiose [cytosol]. Melibiose transport in via symport, no gene assigned.
- Nicotinate [extracellular space] => Nicotinate [cytosol]. Nicotinic acid transport, no gene assigned.
- Sodium [cytosol] + H+ [extracellular space] => H+ [cytosol] + Sodium [extracellular space]. Sodium proton antiporter  HNA is 11, encoded by LK433_RS09655 or LK433_RS06440 or LK433_RS14840.
- Ammonium [extracellular space] <=> Ammonium [cytosol]. Ammonia reversible transport, encoded by LK433_RS05000 or LK433_RS04840 (can also be spontaneous).
- NMN [extracellular space] => NMN [cytosol]. NMN permease, encoded by pnuC.
- Nitric oxide [extracellular space] <=> Nitric oxide [cytosol]. NO transport (diffusion), no gene assigned.
- O2 [extracellular space] <=> O2 [cytosol]. O2 transport  diffusion, spontaneous (no gene).
- H+ [extracellular space] + Phosphate [extracellular space] <=> H+ [cytosol] + Phosphate [cytosol]. Phosphate reversible transport via symport, encoded by LK433_RS07680.
- H+ [extracellular space] + L-Proline [extracellular space] <=> H+ [cytosol] + L-Proline [cytosol]. L proline reversible transport via proton symport, encoded by LK433_RS10385.
- Sodium [extracellular space] + L-Serine [extracellular space] => Sodium [cytosol] + L-Serine [cytosol]. L-serine via sodium symport, encoded by LK433_RS04980.
- 2 Sodium [extracellular space] + Sulfate [extracellular space] => 2 Sodium [cytosol] + Sulfate [cytosol]. SO4t4 2, encoded by LK433_RS06165.
- Spermidine [cytosol] + H+ [extracellular space] => H+ [cytosol] + Spermidine [extracellular space]. Spermidine transport out via proton antiport, encoded by WP_006846418.1.
- H+ [extracellular space] + Thiamin [extracellular space] => H+ [cytosol] + Thiamin [cytosol]. Thiamine transport in via proton symport, no gene assigned.
- Sodium [extracellular space] + L-Threonine [extracellular space] => Sodium [cytosol] + L-Threonine [cytosol]. L-threonine  via sodium symport, encoded by LK433_RS04980.
- H+ [extracellular space] + Uridine [extracellular space] => H+ [cytosol] + Uridine [cytosol]. Uridine transport in via proton symport, encoded by LK433_RS11540.
- H+ [extracellular space] + Xanthosine [extracellular space] <=> H+ [cytosol] + Xanthosine [cytosol]. Xanthosine transport in via proton symport, encoded by LK433_RS11540.